Lipopolysaccharide biosynthesis in an organism or community that the file does not name
Subsystem of 12633 (SBRG/Pseudomonas_putida_GEMs), a genome-scale metabolic model of an organism or community that the file does not name. It holds 3 reactions and 3 genes.
The model file names no subsystems; reactions are grouped by the subsystem or pathway that their identifiers have in BiGG, VMH, KEGG or MetaCyc, so a group may be only a fragment of its pathway.

reaction | equation | compartment | EC | gene rule | PMID
TDPGALPT: DTDP-3-amino-3,6-dideoxy-alpha-D-galactopyranose transaminase | 2-Oxoglutarate + DTDP-3-amino-3,6-dideoxy-alpha-D-galactopyranose => DTDP-3-dehydro-6-deoxy-alpha-D-galactopyranose + L-Glutamate | cytosol | - | 12633_01350 | -
TDPGALPACT: DTDP-3-amino-3,6-dideoxy-alpha-D-galactopyranose 3-N-acetyltransferase | Acetyl-CoA + DTDP-3-amino-3,6-dideoxy-alpha-D-galactopyranose => CoA + DTDP-3-acetamido-alpha-D-fucose + H+ | cytosol | - | 12633_01349 | -
LAURTRANS: Lauroyl acyltransferase to tetra-acyl KDO2 lipid A | Dodecanoyl-ACP (n-C12:0ACP) + KDO(2)-lipid IV(A) => Acyl carrier protein + KDO2-(lauroyl)-lipid4 | cytosol | - | 12633_01300 | -